# Cardiolipin Biosynthesis CL(i-13:0/i-19:0/i-22:0/i-14:0) (SMP0059474, PW060413)

Organism: Homo sapiens
Category: Disease

## Description
Cardiolipin (CL) is an important component of the inner mitochondrial membrane where it constitutes about 20% of the total lipid composition. It is essential for the optimal function of numerous enzymes that are involved in mitochondrial energy metabolism. (Wikipedia) Cardiolipin biosynthesis occurs mainly in the mitochondria, but there also exists an alternative synthesis route for CDP-diacylglycerol that takes place in the endoplasmic reticulum. This second route may supplement this pathway. All membrane-localized enzymes are coloured dark green in the image. First, dihydroxyacetone phosphate (or glycerone phosphate) from glycolysis is used by the cytosolic enzyme glycerol-3-phosphate dehydrogenase [NAD(+)] to synthesize sn-glycerol 3-phosphate. Second, the mitochondrial outer membrane enzyme glycerol-3-phosphate acyltransferase esterifies an acyl-group to the sn-1 position of sn-glycerol 3-phosphate to form 1-acyl-sn-glycerol 3-phosphate (lysophosphatidic acid or LPA). Third, the enzyme 1-acyl-sn-glycerol-3-phosphate acyltransferase converts LPA into phosphatidic acid (PA or 1,2-diacyl-sn-glycerol 3-phosphate) by esterifying an acyl-group to the sn-2 position of the glycerol backbone. PA is then transferred to the inner mitochondrial membrane to continue cardiolipin synthesis. Fourth, magnesium-dependent phosphatidate cytidylyltransferase catalyzes the conversion of PA into CDP-diacylglycerol. Fifth, CDP-diacylglycerol--glycerol-3-phosphate 3-phosphatidyltransferase synthesizes phosphatidylglycerophosphate (PGP). Sixth, phosphatidylglycerophosphatase and protein-tyrosine phosphatase dephosphorylates PGP to form phosphatidylglycerol (PG). Last, cardiolipin synthase catalyzes the synthesis of cardiolipin by transferring a phosphatidyl group from a second CDP-diacylglycerol to PG. It requires a divalent metal cation cofactor. Newly synthesized cardiolipins undergo remodeling, a process carried out by the enzyme tafazzin. A mutated tafazzin gene disrupts this post-synthetic remodeling and causes Barth syndrome (BTHS), an X-linked human disease (PMID: 16973164). BTHS patients seem to lack acyl specificity and consequently, many potential cardiolipin species can exist (PMID: 16226238).

## Reactions
1. NADH + Dihydroxyacetone phosphate + Hydrogen Ion => NAD + Glycerol 3-phosphate; catalyst: Glycerol-3-phosphate dehydrogenase [NAD(+)], cytoplasmic (GPD1)
2. Isotridecanoyl-CoA + Glycerol 3-phosphate => Coenzyme A + LPA(i-13:0/0:0); catalyst: Glycerol-3-phosphate acyltransferase 1, mitochondrial (GPAM)
3. LPA(i-13:0/0:0) + Isononadecanoyl-CoA => Coenzyme A + PA(i-13:0/i-19:0); catalyst: 1-acyl-sn-glycerol-3-phosphate acyltransferase epsilon (AGPAT5)
4. Cytidine triphosphate + PA(i-13:0/i-19:0) => CDP-DG(i-13:0/i-19:0) + Pyrophosphate; catalyst: Phosphatidate cytidylyltransferase 2 (CDS2); EC 2.7.7.41
5. CDP-DG(i-13:0/i-19:0) + Glycerol 3-phosphate => PGP(i-13:0/i-19:0) + Cytidine monophosphate; catalyst: CDP-diacylglycerol--glycerol-3-phosphate 3-phosphatidyltransferase, mitochondrial (PGS1); EC 2.7.8.5
6. PGP(i-13:0/i-19:0) + Water => PG(i-13:0/i-19:0) + Phosphate; catalyst: Phosphatidylglycerophosphatase and protein-tyrosine phosphatase 1 (PTPMT1)
7. CDP-DG(i-22:0/i-14:0) + PG(i-13:0/i-19:0) => CL(i-13:0/i-19:0/i-22:0/i-14:0) + Cytidine monophosphate; catalyst: Cardiolipin synthase (CRLS1)

## Linked pathways
Glycolysis via Dihydroxyacetone phosphate

## Proteins
Phosphatidate cytidylyltransferase 2 (CDS2, O95674); Cardiolipin synthase (CRLS1, Q9UJA2); CDP-diacylglycerol--glycerol-3-phosphate 3-phosphatidyltransferase, mitochondrial (PGS1, Q32NB8); Glycerol-3-phosphate acyltransferase 1, mitochondrial (GPAM, Q9HCL2); Glycerol-3-phosphate dehydrogenase [NAD(+)], cytoplasmic (GPD1, P21695); Phosphatidylglycerophosphatase and protein-tyrosine phosphatase 1 (PTPMT1, Q8WUK0); 1-acyl-sn-glycerol-3-phosphate acyltransferase epsilon (AGPAT5, Q9NUQ2)

## Metabolites
CDP-DG(i-13:0/i-19:0); CDP-DG(i-22:0/i-14:0); CL(i-13:0/i-19:0/i-22:0/i-14:0); Coenzyme A; Cytidine monophosphate; Cytidine triphosphate; Dihydroxyacetone phosphate; Glycerol 3-phosphate; Hydrogen Ion; Isononadecanoyl-CoA; Isotridecanoyl-CoA; LPA(i-13:0/0:0); NAD; NADH; PA(i-13:0/i-19:0); PG(i-13:0/i-19:0); PGP(i-13:0/i-19:0); Phosphate; Pyrophosphate; Water

## References
PMID 16678169, PMID 21173190, PMID 22409430, PMID 18238778, PMID 16460752, PMID 24549054, PMID 7772607, PMID 14702039, PMID 17974005